Path2Models BMID000000140631: Methane metabolism
Organism: Blattabacterium sp. subsp. Periplaneta americana (strain BPLAN)
11 reactions and 14 genes.
The model assigns no subsystems; reactions are grouped by the KEGG pathway of their KEGG reaction, so a group may be only a fragment of its pathway. Arrows are two-way because the pipeline did not curate directions.

1. D-fructose-1,6-bisphosphate D-glyceraldehyde-3-phosphate-lyase (glycerone-phosphate-forming) (MNXR2184_i), EC 4.1.2.13
   D-fructofuranose 1,6-bisphosphate(4-) <=> D-glyceraldehyde 3-phosphate + glycerone phosphate  (intracellular)
   Genes: BPLAN_163

2. D-Fructose-1,6-bisphosphate 1-phosphohydrolase (MNXR39683_i), EC 3.1.3.11
   H2O + D-fructofuranose 1,6-bisphosphate(4-) <=> beta-D-fructofuranose 6-phosphate(2-) + phosphate  (intracellular)
   Genes: BPLAN_130

3. ATP:D-fructose-6-phosphate 1-phosphotransferase (MNXR39694_i), EC 2.7.1.11
   H(+) + D-fructofuranose 1,6-bisphosphate(4-) + ADP <=> ATP + beta-D-fructofuranose 6-phosphate(2-)  (intracellular)
   Genes: BPLAN_130

4. (S)-malate:NAD+ oxidoreductase (MNXR3464_i), EC 1.1.1.299, 1.1.1.37, 1.1.1.38
   H(+) + NADH(2-) + oxaloacetate <=> NAD(+) + (S)-malate  (intracellular)
   Genes: BPLAN_024

5. 3-Phospho-D-glycerate:NAD+ 2-oxidoreductase (MNXR4184_i), EC 1.1.1.95
   H(+) + NADH(2-) + 3-phospho-hydroxypyruvate <=> 3-phospho-D-glycerate + NAD(+)  (intracellular)
   Genes: BPLAN_357

6. 2-Phospho-D-glycerate 2,3-phosphomutase (MNXR4195_i), EC 5.4.2.1, 5.4.2.4
   3-phospho-D-glycerate <=> 2-phospho-D-glycerate  (intracellular)
   Genes: BPLAN_405

7. 2-phospho-D-glycerate hydro-lyase (phosphoenolpyruvate-forming) (MNXR1898_i), EC 4.2.1.11
   H2O + phosphoenolpyruvate <=> 2-phospho-D-glycerate  (intracellular)
   Genes: BPLAN_372

8. 3-Phosphoserine:2-oxoglutarate aminotransferase (MNXR32268_i), EC 2.6.1.52
   2-oxoglutarate + O-phospho-L-serine <=> 3-phospho-hydroxypyruvate + L-glutamate  (intracellular)
   Genes: BPLAN_212

9. 5,10-Methylenetetrahydrofolate:glycine hydroxymethyltransferase (MNXR2619_i), EC 2.1.2.1
   (6R)-5,10-methylenetetrahydrofolate + H2O + glycine <=> L-serine + (6S)-5,6,7,8-tetrahydrofolate  (intracellular)
   Genes: BPLAN_447

10. phosphate:oxaloacetate carboxy-lyase (adding phosphate;phosphoenolpyruvate-forming) (MNXR4381_i), EC 4.1.1.31
   H(+) + oxaloacetate + phosphate <=> CO(2) + H2O + phosphoenolpyruvate  (intracellular)
   Genes: BPLAN_557

11. pyruvate:ferredoxin 2-oxidoreductase (CoA-acetylating) (MNXR56605_i), EC 1.2.7.-, 1.2.7.1
   H(+) + CO(2) + reduced ferredoxin + acetyl-CoA(4-) <=> CoA + oxidized ferredoxin + pyruvate  (intracellular)
   Genes: BPLAN_194 or BPLAN_421 or BPLAN_486 or BPLAN_536 or BPLAN_537